Keratan sulfate biosynthesis in Homo sapiens (part 1 of 2)
Subsystem of ecModel_batch (SysBioChalmers/EnzymeConstrained_humanModels), a genome-scale metabolic model of Homo sapiens. It holds 183 reactions and 12 genes.

1. (arm)
   CMP-N-acetylneuraminate + l2fn2m2masn -> pmet_HMR_7335  (Golgi apparatus)
   Genes: ST3GAL4 or ST3GAL3

2. (No1)
   0.00047081 prot_Q11206 [extracellular] + pmet_HMR_7335 [Golgi apparatus] -> CMP [Golgi apparatus] + H+ [Golgi apparatus] + keratan sulfate I biosynthesis, precursor 1 [Golgi apparatus]
   Genes: ST3GAL4

3. (arm)
   keratan sulfate I biosynthesis, precursor 1 + UDP-N-acetylglucosamine -> pmet_HMR_7336  (Golgi apparatus)
   Genes: B3GNT2 or B4GAT1

4. (No1)
   0.0015694 prot_Q9NY97 [extracellular] + pmet_HMR_7336 [Golgi apparatus] -> H+ [Golgi apparatus] + keratan sulfate I biosynthesis, precursor 2 [Golgi apparatus] + UDP [Golgi apparatus]
   Genes: B3GNT2

5. (arm)
   keratan sulfate I biosynthesis, precursor 2 + UDP-galactose -> pmet_HMR_7337  (Golgi apparatus)
   Genes: B4GALT1 or B4GALT2 or B4GALT5 or B4GALT3

6. (No1)
   5.4616e-08 prot_P15291 [extracellular] + pmet_HMR_7337 [Golgi apparatus] -> H+ [Golgi apparatus] + keratan sulfate I biosynthesis, precursor 3 [Golgi apparatus] + UDP [Golgi apparatus]
   Genes: B4GALT1

7. (arm)
   keratan sulfate I biosynthesis, precursor 3 + UDP-N-acetylglucosamine -> pmet_HMR_7338  (Golgi apparatus)
   Genes: B3GNT2 or B4GAT1

8. (No1)
   0.0015694 prot_Q9NY97 [extracellular] + pmet_HMR_7338 [Golgi apparatus] -> H+ [Golgi apparatus] + keratan sulfate I biosynthesis, precursor 4 [Golgi apparatus] + UDP [Golgi apparatus]
   Genes: B3GNT2

9. (No1)
   keratan sulfate I biosynthesis, precursor 4 [Golgi apparatus] + PAPS [Golgi apparatus] + 0.00053419 prot_Q9Y4C5 [extracellular] -> H+ [Golgi apparatus] + keratan sulfate I biosynthesis, precursor 5 [Golgi apparatus] + PAP [Golgi apparatus]
   Genes: CHST2

10. (arm)
   keratan sulfate I biosynthesis, precursor 5 + UDP-galactose -> pmet_HMR_7340  (Golgi apparatus)
   Genes: B4GALT1 or B4GALT2 or B4GALT5 or B4GALT3

11. (No1)
   5.4616e-08 prot_P15291 [extracellular] + pmet_HMR_7340 [Golgi apparatus] -> H+ [Golgi apparatus] + keratan sulfate I biosynthesis, precursor 6 [Golgi apparatus] + UDP [Golgi apparatus]
   Genes: B4GALT1

12. (arm)
   keratan sulfate I biosynthesis, precursor 6 + UDP-N-acetylglucosamine -> pmet_HMR_7341  (Golgi apparatus)
   Genes: B3GNT2 or B4GAT1

13. (No1)
   0.0015694 prot_Q9NY97 [extracellular] + pmet_HMR_7341 [Golgi apparatus] -> H+ [Golgi apparatus] + keratan sulfate I biosynthesis, precursor 7 [Golgi apparatus] + UDP [Golgi apparatus]
   Genes: B3GNT2

14. (No1)
   keratan sulfate I biosynthesis, precursor 7 [Golgi apparatus] + PAPS [Golgi apparatus] + 0.00053419 prot_Q9Y4C5 [extracellular] -> H+ [Golgi apparatus] + keratan sulfate I biosynthesis, precursor 8 [Golgi apparatus] + PAP [Golgi apparatus]
   Genes: CHST2

15. (arm)
   keratan sulfate I biosynthesis, precursor 8 + UDP-galactose -> pmet_HMR_7343  (Golgi apparatus)
   Genes: B4GALT1 or B4GALT2 or B4GALT5 or B4GALT3

16. (No1)
   5.4616e-08 prot_P15291 [extracellular] + pmet_HMR_7343 [Golgi apparatus] -> H+ [Golgi apparatus] + keratan sulfate I biosynthesis, precursor 9 [Golgi apparatus] + UDP [Golgi apparatus]
   Genes: B4GALT1

17. (arm)
   keratan sulfate I biosynthesis, precursor 9 + UDP-N-acetylglucosamine -> pmet_HMR_7344  (Golgi apparatus)
   Genes: B3GNT2 or B4GAT1

18. (No1)
   0.0015694 prot_Q9NY97 [extracellular] + pmet_HMR_7344 [Golgi apparatus] -> H+ [Golgi apparatus] + keratan sulfate I biosynthesis, precursor 10 [Golgi apparatus] + UDP [Golgi apparatus]
   Genes: B3GNT2

19. (No1)
   keratan sulfate I biosynthesis, precursor 10 [Golgi apparatus] + PAPS [Golgi apparatus] + 0.00053419 prot_Q9Y4C5 [extracellular] -> H+ [Golgi apparatus] + keratan sulfate I biosynthesis, precursor 11 [Golgi apparatus] + PAP [Golgi apparatus]
   Genes: CHST2

20. (arm)
   keratan sulfate I biosynthesis, precursor 11 + UDP-galactose -> pmet_HMR_7346  (Golgi apparatus)
   Genes: B4GALT1 or B4GALT2 or B4GALT5 or B4GALT3

21. (No1)
   5.4616e-08 prot_P15291 [extracellular] + pmet_HMR_7346 [Golgi apparatus] -> H+ [Golgi apparatus] + keratan sulfate I biosynthesis, precursor 12 [Golgi apparatus] + UDP [Golgi apparatus]
   Genes: B4GALT1

22. (arm)
   keratan sulfate I biosynthesis, precursor 12 + UDP-N-acetylglucosamine -> pmet_HMR_7347  (Golgi apparatus)
   Genes: B3GNT2 or B4GAT1

23. (No1)
   0.0015694 prot_Q9NY97 [extracellular] + pmet_HMR_7347 [Golgi apparatus] -> H+ [Golgi apparatus] + keratan sulfate I biosynthesis, precursor 13 [Golgi apparatus] + UDP [Golgi apparatus]
   Genes: B3GNT2

24. (No1)
   keratan sulfate I biosynthesis, precursor 13 [Golgi apparatus] + PAPS [Golgi apparatus] + 0.00053419 prot_Q9Y4C5 [extracellular] -> H+ [Golgi apparatus] + keratan sulfate I biosynthesis, precursor 14 [Golgi apparatus] + PAP [Golgi apparatus]
   Genes: CHST2

25. (arm)
   keratan sulfate I biosynthesis, precursor 14 + UDP-galactose -> pmet_HMR_7349  (Golgi apparatus)
   Genes: B4GALT1 or B4GALT2 or B4GALT5 or B4GALT3

26. (No1)
   5.4616e-08 prot_P15291 [extracellular] + pmet_HMR_7349 [Golgi apparatus] -> H+ [Golgi apparatus] + keratan sulfate I biosynthesis, precursor 15 [Golgi apparatus] + UDP [Golgi apparatus]
   Genes: B4GALT1

27. (arm)
   keratan sulfate I biosynthesis, precursor 15 + UDP-N-acetylglucosamine -> pmet_HMR_7350  (Golgi apparatus)
   Genes: B3GNT2 or B4GAT1

28. (No1)
   0.0015694 prot_Q9NY97 [extracellular] + pmet_HMR_7350 [Golgi apparatus] -> H+ [Golgi apparatus] + keratan sulfate I biosynthesis, precursor 16 [Golgi apparatus] + UDP [Golgi apparatus]
   Genes: B3GNT2

29. (No1)
   keratan sulfate I biosynthesis, precursor 16 [Golgi apparatus] + PAPS [Golgi apparatus] + 0.00053419 prot_Q9Y4C5 [extracellular] -> H+ [Golgi apparatus] + keratan sulfate I biosynthesis, precursor 17 [Golgi apparatus] + PAP [Golgi apparatus]
   Genes: CHST2

30. (arm)
   keratan sulfate I biosynthesis, precursor 17 + UDP-galactose -> pmet_HMR_7352  (Golgi apparatus)
   Genes: B4GALT1 or B4GALT2 or B4GALT5 or B4GALT3

31. (No1)
   5.4616e-08 prot_P15291 [extracellular] + pmet_HMR_7352 [Golgi apparatus] -> H+ [Golgi apparatus] + keratan sulfate I biosynthesis, precursor 18 [Golgi apparatus] + UDP [Golgi apparatus]
   Genes: B4GALT1

32. (arm)
   keratan sulfate I biosynthesis, precursor 18 + UDP-N-acetylglucosamine -> pmet_HMR_7353  (Golgi apparatus)
   Genes: B3GNT2 or B4GAT1

33. (No1)
   0.0015694 prot_Q9NY97 [extracellular] + pmet_HMR_7353 [Golgi apparatus] -> H+ [Golgi apparatus] + keratan sulfate I biosynthesis, precursor 19 [Golgi apparatus] + UDP [Golgi apparatus]
   Genes: B3GNT2

34. (No1)
   keratan sulfate I biosynthesis, precursor 19 [Golgi apparatus] + PAPS [Golgi apparatus] + 0.00053419 prot_Q9Y4C5 [extracellular] -> H+ [Golgi apparatus] + keratan sulfate I biosynthesis, precursor 20 [Golgi apparatus] + PAP [Golgi apparatus]
   Genes: CHST2

35. (arm)
   keratan sulfate I biosynthesis, precursor 20 + UDP-galactose -> pmet_HMR_7355  (Golgi apparatus)
   Genes: B4GALT1 or B4GALT2 or B4GALT5 or B4GALT3

36. (No1)
   5.4616e-08 prot_P15291 [extracellular] + pmet_HMR_7355 [Golgi apparatus] -> H+ [Golgi apparatus] + keratan sulfate I biosynthesis, precursor 21 [Golgi apparatus] + UDP [Golgi apparatus]
   Genes: B4GALT1

37. (arm)
   keratan sulfate I biosynthesis, precursor 21 + UDP-N-acetylglucosamine -> pmet_HMR_7356  (Golgi apparatus)
   Genes: B3GNT2 or B4GAT1

38. (No1)
   0.0015694 prot_Q9NY97 [extracellular] + pmet_HMR_7356 [Golgi apparatus] -> H+ [Golgi apparatus] + keratan sulfate I biosynthesis, precursor 22 [Golgi apparatus] + UDP [Golgi apparatus]
   Genes: B3GNT2

39. (No1)
   keratan sulfate I biosynthesis, precursor 22 [Golgi apparatus] + PAPS [Golgi apparatus] + 0.00053419 prot_Q9Y4C5 [extracellular] -> H+ [Golgi apparatus] + keratan sulfate I biosynthesis, precursor 23 [Golgi apparatus] + PAP [Golgi apparatus]
   Genes: CHST2

40. (arm)
   keratan sulfate I biosynthesis, precursor 23 + UDP-galactose -> pmet_HMR_7358  (Golgi apparatus)
   Genes: B4GALT1 or B4GALT2 or B4GALT5 or B4GALT3

41. (No1)
   5.4616e-08 prot_P15291 [extracellular] + pmet_HMR_7358 [Golgi apparatus] -> H+ [Golgi apparatus] + keratan sulfate I biosynthesis, precursor 24 [Golgi apparatus] + UDP [Golgi apparatus]
   Genes: B4GALT1

42. (arm)
   keratan sulfate I biosynthesis, precursor 24 + UDP-N-acetylglucosamine -> pmet_HMR_7359  (Golgi apparatus)
   Genes: B3GNT2 or B4GAT1

43. (No1)
   0.0015694 prot_Q9NY97 [extracellular] + pmet_HMR_7359 [Golgi apparatus] -> H+ [Golgi apparatus] + keratan sulfate I biosynthesis, precursor 25 [Golgi apparatus] + UDP [Golgi apparatus]
   Genes: B3GNT2

44. (No1)
   keratan sulfate I biosynthesis, precursor 25 [Golgi apparatus] + PAPS [Golgi apparatus] + 0.00053419 prot_Q9Y4C5 [extracellular] -> H+ [Golgi apparatus] + keratan sulfate I biosynthesis, precursor 26 [Golgi apparatus] + PAP [Golgi apparatus]
   Genes: CHST2

45. (arm)
   keratan sulfate I biosynthesis, precursor 26 + UDP-galactose -> pmet_HMR_7361  (Golgi apparatus)
   Genes: B4GALT1 or B4GALT2 or B4GALT5 or B4GALT3

46. (No1)
   5.4616e-08 prot_P15291 [extracellular] + pmet_HMR_7361 [Golgi apparatus] -> H+ [Golgi apparatus] + keratan sulfate I biosynthesis, precursor 27 [Golgi apparatus] + UDP [Golgi apparatus]
   Genes: B4GALT1

47. (arm)
   keratan sulfate I biosynthesis, precursor 27 + UDP-N-acetylglucosamine -> pmet_HMR_7362  (Golgi apparatus)
   Genes: B3GNT2 or B4GAT1

48. (No1)
   0.0015694 prot_Q9NY97 [extracellular] + pmet_HMR_7362 [Golgi apparatus] -> H+ [Golgi apparatus] + keratan sulfate I biosynthesis, precursor 28 [Golgi apparatus] + UDP [Golgi apparatus]
   Genes: B3GNT2

49. (No1)
   keratan sulfate I biosynthesis, precursor 28 [Golgi apparatus] + PAPS [Golgi apparatus] + 0.00053419 prot_Q9Y4C5 [extracellular] -> H+ [Golgi apparatus] + keratan sulfate I biosynthesis, precursor 29 [Golgi apparatus] + PAP [Golgi apparatus]
   Genes: CHST2

50. (arm)
   keratan sulfate I biosynthesis, precursor 29 + UDP-galactose -> pmet_HMR_7364  (Golgi apparatus)
   Genes: B4GALT1 or B4GALT2 or B4GALT5 or B4GALT3

51. (No1)
   5.4616e-08 prot_P15291 [extracellular] + pmet_HMR_7364 [Golgi apparatus] -> H+ [Golgi apparatus] + keratan sulfate I biosynthesis, precursor 30 [Golgi apparatus] + UDP [Golgi apparatus]
   Genes: B4GALT1

52. (arm)
   keratan sulfate I biosynthesis, precursor 30 + UDP-N-acetylglucosamine -> pmet_HMR_7365  (Golgi apparatus)
   Genes: B3GNT2 or B4GAT1

53. (No1)
   0.0015694 prot_Q9NY97 [extracellular] + pmet_HMR_7365 [Golgi apparatus] -> H+ [Golgi apparatus] + keratan sulfate I biosynthesis, precursor 31 [Golgi apparatus] + UDP [Golgi apparatus]
   Genes: B3GNT2

54. (No1)
   keratan sulfate I biosynthesis, precursor 31 [Golgi apparatus] + PAPS [Golgi apparatus] + 0.00053419 prot_Q9Y4C5 [extracellular] -> H+ [Golgi apparatus] + keratan sulfate I biosynthesis, precursor 32 [Golgi apparatus] + PAP [Golgi apparatus]
   Genes: CHST2

55. (arm)
   keratan sulfate I biosynthesis, precursor 32 + UDP-galactose -> pmet_HMR_7367  (Golgi apparatus)
   Genes: B4GALT1 or B4GALT2 or B4GALT5 or B4GALT3

56. (No1)
   5.4616e-08 prot_P15291 [extracellular] + pmet_HMR_7367 [Golgi apparatus] -> H+ [Golgi apparatus] + keratan sulfate I biosynthesis, precursor 33 [Golgi apparatus] + UDP [Golgi apparatus]
   Genes: B4GALT1

57. (arm)
   keratan sulfate I biosynthesis, precursor 33 + UDP-N-acetylglucosamine -> pmet_HMR_7368  (Golgi apparatus)
   Genes: B3GNT2 or B4GAT1

58. (No1)
   0.0015694 prot_Q9NY97 [extracellular] + pmet_HMR_7368 [Golgi apparatus] -> H+ [Golgi apparatus] + keratan sulfate I biosynthesis, precursor 34 [Golgi apparatus] + UDP [Golgi apparatus]
   Genes: B3GNT2

59. (No1)
   keratan sulfate I biosynthesis, precursor 34 [Golgi apparatus] + PAPS [Golgi apparatus] + 0.00053419 prot_Q9Y4C5 [extracellular] -> H+ [Golgi apparatus] + keratan sulfate I biosynthesis, precursor 35 [Golgi apparatus] + PAP [Golgi apparatus]
   Genes: CHST2

60. (arm)
   keratan sulfate I biosynthesis, precursor 35 + UDP-galactose -> pmet_HMR_7370  (Golgi apparatus)
   Genes: B4GALT1 or B4GALT2 or B4GALT5 or B4GALT3

61. (No1)
   5.4616e-08 prot_P15291 [extracellular] + pmet_HMR_7370 [Golgi apparatus] -> H+ [Golgi apparatus] + keratan sulfate I biosynthesis, precursor 36 [Golgi apparatus] + UDP [Golgi apparatus]
   Genes: B4GALT1

62. (No1)
   keratan sulfate I biosynthesis, precursor 36 [Golgi apparatus] + PAPS [Golgi apparatus] + 1.0769 prot_Q9NS84 [extracellular] -> H+ [Golgi apparatus] + keratan sulfate I [Golgi apparatus] + PAP [Golgi apparatus]
   Genes: CHST7

63. (No2)
   5.4616e-08 prot_O60909 [extracellular] + pmet_HMR_7370 [Golgi apparatus] -> H+ [Golgi apparatus] + keratan sulfate I biosynthesis, precursor 36 [Golgi apparatus] + UDP [Golgi apparatus]
   Genes: B4GALT2

64. (No3)
   5.4616e-08 prot_O43286 [extracellular] + pmet_HMR_7370 [Golgi apparatus] -> H+ [Golgi apparatus] + keratan sulfate I biosynthesis, precursor 36 [Golgi apparatus] + UDP [Golgi apparatus]
   Genes: B4GALT5

65. (No4)
   5.4616e-08 prot_O60512 [extracellular] + pmet_HMR_7370 [Golgi apparatus] -> H+ [Golgi apparatus] + keratan sulfate I biosynthesis, precursor 36 [Golgi apparatus] + UDP [Golgi apparatus]
   Genes: B4GALT3

66. (No2)
   0.00029869 prot_O43505 [extracellular] + pmet_HMR_7368 [Golgi apparatus] -> H+ [Golgi apparatus] + keratan sulfate I biosynthesis, precursor 34 [Golgi apparatus] + UDP [Golgi apparatus]
   Genes: B4GAT1

67. (No2)
   5.4616e-08 prot_O60909 [extracellular] + pmet_HMR_7367 [Golgi apparatus] -> H+ [Golgi apparatus] + keratan sulfate I biosynthesis, precursor 33 [Golgi apparatus] + UDP [Golgi apparatus]
   Genes: B4GALT2

68. (No3)
   5.4616e-08 prot_O43286 [extracellular] + pmet_HMR_7367 [Golgi apparatus] -> H+ [Golgi apparatus] + keratan sulfate I biosynthesis, precursor 33 [Golgi apparatus] + UDP [Golgi apparatus]
   Genes: B4GALT5

69. (No4)
   5.4616e-08 prot_O60512 [extracellular] + pmet_HMR_7367 [Golgi apparatus] -> H+ [Golgi apparatus] + keratan sulfate I biosynthesis, precursor 33 [Golgi apparatus] + UDP [Golgi apparatus]
   Genes: B4GALT3

70. (No2)
   0.00029869 prot_O43505 [extracellular] + pmet_HMR_7365 [Golgi apparatus] -> H+ [Golgi apparatus] + keratan sulfate I biosynthesis, precursor 31 [Golgi apparatus] + UDP [Golgi apparatus]
   Genes: B4GAT1

71. (No2)
   5.4616e-08 prot_O60909 [extracellular] + pmet_HMR_7364 [Golgi apparatus] -> H+ [Golgi apparatus] + keratan sulfate I biosynthesis, precursor 30 [Golgi apparatus] + UDP [Golgi apparatus]
   Genes: B4GALT2

72. (No3)
   5.4616e-08 prot_O43286 [extracellular] + pmet_HMR_7364 [Golgi apparatus] -> H+ [Golgi apparatus] + keratan sulfate I biosynthesis, precursor 30 [Golgi apparatus] + UDP [Golgi apparatus]
   Genes: B4GALT5

73. (No4)
   5.4616e-08 prot_O60512 [extracellular] + pmet_HMR_7364 [Golgi apparatus] -> H+ [Golgi apparatus] + keratan sulfate I biosynthesis, precursor 30 [Golgi apparatus] + UDP [Golgi apparatus]
   Genes: B4GALT3

74. (No2)
   0.00029869 prot_O43505 [extracellular] + pmet_HMR_7362 [Golgi apparatus] -> H+ [Golgi apparatus] + keratan sulfate I biosynthesis, precursor 28 [Golgi apparatus] + UDP [Golgi apparatus]
   Genes: B4GAT1

75. (No2)
   5.4616e-08 prot_O60909 [extracellular] + pmet_HMR_7361 [Golgi apparatus] -> H+ [Golgi apparatus] + keratan sulfate I biosynthesis, precursor 27 [Golgi apparatus] + UDP [Golgi apparatus]
   Genes: B4GALT2

76. (No3)
   5.4616e-08 prot_O43286 [extracellular] + pmet_HMR_7361 [Golgi apparatus] -> H+ [Golgi apparatus] + keratan sulfate I biosynthesis, precursor 27 [Golgi apparatus] + UDP [Golgi apparatus]
   Genes: B4GALT5

77. (No4)
   5.4616e-08 prot_O60512 [extracellular] + pmet_HMR_7361 [Golgi apparatus] -> H+ [Golgi apparatus] + keratan sulfate I biosynthesis, precursor 27 [Golgi apparatus] + UDP [Golgi apparatus]
   Genes: B4GALT3

78. (No2)
   0.00029869 prot_O43505 [extracellular] + pmet_HMR_7359 [Golgi apparatus] -> H+ [Golgi apparatus] + keratan sulfate I biosynthesis, precursor 25 [Golgi apparatus] + UDP [Golgi apparatus]
   Genes: B4GAT1

79. (No2)
   5.4616e-08 prot_O60909 [extracellular] + pmet_HMR_7358 [Golgi apparatus] -> H+ [Golgi apparatus] + keratan sulfate I biosynthesis, precursor 24 [Golgi apparatus] + UDP [Golgi apparatus]
   Genes: B4GALT2

80. (No3)
   5.4616e-08 prot_O43286 [extracellular] + pmet_HMR_7358 [Golgi apparatus] -> H+ [Golgi apparatus] + keratan sulfate I biosynthesis, precursor 24 [Golgi apparatus] + UDP [Golgi apparatus]
   Genes: B4GALT5

81. (No4)
   5.4616e-08 prot_O60512 [extracellular] + pmet_HMR_7358 [Golgi apparatus] -> H+ [Golgi apparatus] + keratan sulfate I biosynthesis, precursor 24 [Golgi apparatus] + UDP [Golgi apparatus]
   Genes: B4GALT3

82. (No2)
   0.00029869 prot_O43505 [extracellular] + pmet_HMR_7356 [Golgi apparatus] -> H+ [Golgi apparatus] + keratan sulfate I biosynthesis, precursor 22 [Golgi apparatus] + UDP [Golgi apparatus]
   Genes: B4GAT1

83. (No2)
   5.4616e-08 prot_O60909 [extracellular] + pmet_HMR_7355 [Golgi apparatus] -> H+ [Golgi apparatus] + keratan sulfate I biosynthesis, precursor 21 [Golgi apparatus] + UDP [Golgi apparatus]
   Genes: B4GALT2

84. (No3)
   5.4616e-08 prot_O43286 [extracellular] + pmet_HMR_7355 [Golgi apparatus] -> H+ [Golgi apparatus] + keratan sulfate I biosynthesis, precursor 21 [Golgi apparatus] + UDP [Golgi apparatus]
   Genes: B4GALT5

85. (No4)
   5.4616e-08 prot_O60512 [extracellular] + pmet_HMR_7355 [Golgi apparatus] -> H+ [Golgi apparatus] + keratan sulfate I biosynthesis, precursor 21 [Golgi apparatus] + UDP [Golgi apparatus]
   Genes: B4GALT3

86. (No2)
   0.00029869 prot_O43505 [extracellular] + pmet_HMR_7353 [Golgi apparatus] -> H+ [Golgi apparatus] + keratan sulfate I biosynthesis, precursor 19 [Golgi apparatus] + UDP [Golgi apparatus]
   Genes: B4GAT1

87. (No2)
   5.4616e-08 prot_O60909 [extracellular] + pmet_HMR_7352 [Golgi apparatus] -> H+ [Golgi apparatus] + keratan sulfate I biosynthesis, precursor 18 [Golgi apparatus] + UDP [Golgi apparatus]
   Genes: B4GALT2

88. (No3)
   5.4616e-08 prot_O43286 [extracellular] + pmet_HMR_7352 [Golgi apparatus] -> H+ [Golgi apparatus] + keratan sulfate I biosynthesis, precursor 18 [Golgi apparatus] + UDP [Golgi apparatus]
   Genes: B4GALT5

89. (No4)
   5.4616e-08 prot_O60512 [extracellular] + pmet_HMR_7352 [Golgi apparatus] -> H+ [Golgi apparatus] + keratan sulfate I biosynthesis, precursor 18 [Golgi apparatus] + UDP [Golgi apparatus]
   Genes: B4GALT3

90. (No2)
   0.00029869 prot_O43505 [extracellular] + pmet_HMR_7350 [Golgi apparatus] -> H+ [Golgi apparatus] + keratan sulfate I biosynthesis, precursor 16 [Golgi apparatus] + UDP [Golgi apparatus]
   Genes: B4GAT1

91. (No2)
   5.4616e-08 prot_O60909 [extracellular] + pmet_HMR_7349 [Golgi apparatus] -> H+ [Golgi apparatus] + keratan sulfate I biosynthesis, precursor 15 [Golgi apparatus] + UDP [Golgi apparatus]
   Genes: B4GALT2

92. (No3)
   5.4616e-08 prot_O43286 [extracellular] + pmet_HMR_7349 [Golgi apparatus] -> H+ [Golgi apparatus] + keratan sulfate I biosynthesis, precursor 15 [Golgi apparatus] + UDP [Golgi apparatus]
   Genes: B4GALT5

93. (No4)
   5.4616e-08 prot_O60512 [extracellular] + pmet_HMR_7349 [Golgi apparatus] -> H+ [Golgi apparatus] + keratan sulfate I biosynthesis, precursor 15 [Golgi apparatus] + UDP [Golgi apparatus]
   Genes: B4GALT3

94. (No2)
   0.00029869 prot_O43505 [extracellular] + pmet_HMR_7347 [Golgi apparatus] -> H+ [Golgi apparatus] + keratan sulfate I biosynthesis, precursor 13 [Golgi apparatus] + UDP [Golgi apparatus]
   Genes: B4GAT1